Inositol phosphate metabolism in Enterococcus faecalis SF350
Subsystem of AGORA2 Enterococcus faecalis SF350, a genome-scale metabolic model of Enterococcus faecalis SF350, version 2.01. It holds 9 reactions and 6 genes.

reaction | equation | compartment | EC | gene rule | PMID
MI1PP: Myo-Inositol 1-Phosphatase | H2O + 1D-myo-inositol 1-phosphate(2-) → myo-inositol + phosphate | cytosol | 3.1.3.25 | WUG_RS10110 | -
INS2D: inositol 2 dehydrogenase | myo-inositol + NAD+ → 2-Inosose + H+ + NADH | cytosol | 1.1.1.18 | WUG_RS09535 | -
2INSD: 2-Inosose dehydratase | 2-Inosose → D-2,3-Diketo 4-deoxy-epi-inositol + H2O | cytosol | 4.2.1.44 | WUG_RS09530 | -
DKDID: D-2,3-Diketo 4-deoxy-epi-inositol dehydratase | D-2,3-Diketo 4-deoxy-epi-inositol + H2O → 2-deoxy-5-keto-D-gluconic acid + H+ | cytosol | 3.7.1 | WUG_RS09555 | -
5DGCLURI: 5-deoxy-glucuronate isomerase (EC 5.3.1.-) | 5-Deoxy glucuronic acid ⇌ 2-deoxy-5-keto-D-gluconic acid | cytosol | 5.3.1.30 | WUG_RS09550 | -
D5KGK: 2-Deoxy-5-Keto-D-gluconate kinase | ATP + 2-deoxy-5-keto-D-gluconic acid → ADP + 6-phosphonato-5-dehydro-2-deoxy-D-gluconate(3-) + H+ | cytosol | 2.7.1.92 | WUG_RS09560 and WUG_RS09550 | -
DKDID2: D-2,3-Dikety 4-deoxy-epi-inisitol dehydratase | D-2,3-Diketo 4-deoxy-epi-inositol + H2O → 5-Deoxy glucuronic acid + H+ | cytosol | 3.7.1.22 | WUG_RS09555 | -
MI3PP: Myo-Inositol 3-Phosphatase | H2O + 1D-myo-inositol 3-phosphate(2-) → myo-inositol + phosphate | cytosol | 3.1.3.25 | WUG_RS10110 | -
MI4PP: Myo-Inositol 4-Phosphatase | H2O + 1D-myo-inositol 4-phosphate(2-) → myo-inositol + phosphate | cytosol | 3.1.3.25 | WUG_RS10110 | -

Genes: WUG_RS09530, WUG_RS09550, WUG_RS09560, WUG_RS09555, WUG_RS09535, WUG_RS10110